Cardiolipin Biosynthesis CL(15:0/22:0/24:0/a-25:0) (SMP0662790)

Organism: Rattus norvegicus
Category: Metabolite Pathway / Metabolic
Propagated by homology from SMP0222276

Summary:
Cardiolipin (CL) is an important component of the inner mitochondrial membrane where it constitutes about 20% of the total lipid composition. It is essential for the optimal function of numerous enzymes that are involved in mitochondrial energy metabolism (Wikipedia). Cardiolipin biosynthesis occurs mainly in the mitochondria, but there also exists an alternative synthesis route for CDP-diacylglycerol that takes place in the endoplasmic reticulum. This second route may supplement this pathway. All membrane-localized enzymes are coloured dark green in the image. First, dihydroxyacetone phosphate (or glycerone phosphate) from glycolysis is used by the cytosolic enzyme glycerol-3-phosphate dehydrogenase [NAD(+)] to synthesize sn-glycerol 3-phosphate. Second, the mitochondrial outer membrane enzyme glycerol-3-phosphate acyltransferase esterifies an acyl-group to the sn-1 position of sn-glycerol 3-phosphate to form 1-acyl-sn-glycerol 3-phosphate (lysophosphatidic acid or LPA). Third, the enzyme 1-acyl-sn-glycerol-3-phosphate acyltransferase converts LPA into phosphatidic acid (PA or 1,2-diacyl-sn-glycerol 3-phosphate) by esterifying an acyl-group to the sn-2 position of the glycerol backbone. PA is then transferred to the inner mitochondrial membrane to continue cardiolipin synthesis. Fourth, magnesium-dependent phosphatidate cytidylyltransferase catalyzes the conversion of PA into CDP-diacylglycerol. Fifth, CDP-diacylglycerol--glycerol-3-phosphate 3-phosphatidyltransferase synthesizes phosphatidylglycerophosphate (PGP). Sixth, phosphatidylglycerophosphatase and protein-tyrosine phosphatase dephosphorylates PGP to form phosphatidylglycerol (PG). Last, cardiolipin synthase catalyzes the synthesis of cardiolipin by transferring a phosphatidyl group from a second CDP-diacylglycerol to PG. It requires a divalent metal cation cofactor.

References:
PMID 15057822, PMID 22673903, PMID 15489334, PMID 15632090